EColiGenomeScale (ECGS) (klamt-lab/CommModelPy): Methylglyoxal Metabolism
Organism: an organism or community that the file does not name
9 reactions.
The model file names no subsystems; reactions are grouped by the subsystem or pathway that their identifiers have in BiGG, VMH, KEGG or MetaCyc, so a group may be only a fragment of its pathway.

- Aminoacetone + H2O + O2 => Hydrogenperoxide + Methylglyoxal + Ammonium in the cytosol. Aminoacetone:oxygen oxidoreductase(deaminating)(flavin-containing) (EC 1.4.3.21, 1.4.3.4, 1.4.3.6), no gene assigned.
- H+ + Methylglyoxal + Nicotinamideadeninedinucleotidephosphate-reduced => Acetol + Nicotinamideadeninedinucleotidephosphate in the cytosol. Aldose reductase (methylglyoxal) (EC 1.1.1, 1.1.1.-), no gene assigned.
- H2O + Methylglyoxal => H+ + D-Lactate in the cytosol. Glyoxalase III (EC 4.2.1.130), no gene assigned.
- H+ + Methylglyoxal + Nicotinamideadeninedinucleotide-reduced => D-Lactaldehyde + Nicotinamideadeninedinucleotide in the cytosol. D-Lactaldehyde:NAD+ 1-oxidoreductase (EC 1.1.1.78, 1.1.1.79), no gene assigned.
- H+ + D-Lactaldehyde + Nicotinamideadeninedinucleotide-reduced <=> (R)-Propane-1,2-diol + Nicotinamideadeninedinucleotide in the cytosol. Lacaldehyde reductase (R-propane-1,2-diol forming) (EC 1.1.1.77), no gene assigned.
- H+ + Methylglyoxal + Nicotinamideadeninedinucleotidephosphate-reduced => L-Lactaldehyde + Nicotinamideadeninedinucleotidephosphate in the cytosol. L-Lactaldehyde:NADP+ 1-oxidoreductase (EC 1.1.1.283, 1.2.1.49), no gene assigned.
- Reducedglutathione + Methylglyoxal => (R)-S-Lactoylglutathione in the cytosol. Lactoylglutathione lyase (EC 4.4.1.5), no gene assigned.
- H2O + (R)-S-Lactoylglutathione => Reducedglutathione + H+ + D-Lactate in the cytosol. Hydroxyacylglutathione hydrolase (EC 3.1.2.6), no gene assigned.
- Dihydroxyacetonephosphate => Methylglyoxal + Phosphate in the cytosol. Methylglyoxal synthase (EC 4.2.3.3), no gene assigned.